One subsystem of AGORA2 Staphylococcus aureus M0350, a genome-scale metabolic model of Staphylococcus aureus M0350, version 2.01: 10 reactions and 4 genes.

1. DCMP Deaminase, EC 3.5.4.12
   dCMP + H2O + H+ ⇌ dUMP + Ammonium  (cytosol)
   Genes: UGU_RS14890
   Rhea 22927; KEGG R01663; MetaNetX MNXR97185

2. 5-Nucleotidase (dUMP), EC 3.1.3.5, 3.1.3.89
   dUMP + H2O → Deoxyuridine + phosphate  (cytosol)
   Genes: UGU_RS07105
   Rhea 29358; KEGG R02102; MetaNetX MNXR102028

3. 5-Nucleotidase (UMP), EC 3.1.3.5
   H2O + UMP → phosphate + Uridine  (cytosol)
   Genes: UGU_RS07105
   Rhea 29362; KEGG R00963; MetaNetX MNXR102032

4. Pyrimidine-Nucleoside Phosphorylase (Uracil), EC 2.4.2.2, 2.4.2.3
   phosphate + Uridine ⇌ alpha-D-Ribose 1-phosphate + uracil  (cytosol)
   Genes: UGU_RS17760
   Rhea 24391; KEGG R01876; MetaNetX MNXR103377

5. pyrimidine nucleoside phosphorylase cytosine, EC 2.4.2.2
   cytosine + alpha-D-Ribose 1-phosphate ⇌ Cytidine + phosphate  (cytosol)
   Genes: UGU_RS17760
   MetaNetX MNXR4547

6. Cytidine Deaminase, EC 3.5.4.5
   Cytidine + H2O + H+ → Ammonium + Uridine  (cytosol)
   Genes: UGU_RS14790
   Rhea 16072; KEGG R01878; MetaNetX MNXR97039

7. 5-Nucleotidase (dCMP), EC 3.1.3.5, 3.1.3.89
   dCMP + H2O → Deoxycytidine + phosphate  (cytosol)
   Genes: UGU_RS07105
   Rhea 29366; KEGG R01664; MetaNetX MNXR102033

8. Deoxycytidine Deaminase, EC 3.5.4.5
   Deoxycytidine + H2O + H+ → Deoxyuridine + Ammonium  (cytosol)
   Genes: UGU_RS14790
   Rhea 13436; KEGG R02485; MetaNetX MNXR97207

9. 5-Nucleotidase (CMP), EC 3.1.3.5, 3.1.3.91
   CMP + H2O → Cytidine + phosphate  (cytosol)
   Genes: UGU_RS07105
   Rhea 29370; KEGG R00511; MetaNetX MNXR102034

10. 5-Nucleotidase (dTMP), EC 3.1.3.35, 3.1.3.5, 3.1.3.89
   dTMP + H2O → phosphate + Thymidine  (cytosol)
   Genes: UGU_RS07105
   Rhea 11083; KEGG R01569; MetaNetX MNXR102035

Subsystem: Pyrimidine catabolism